Path2Models BMID000000142055: genome-scale metabolic model of Pseudomonas denitrificans ATCC 13867
Generated automatically from KEGG and MetaCyc with the SuBliMinaL Toolbox for the Path2Models project (PMID 24180668). The file also holds 1148 placeholder transport steps without genes, one for each metabolite, which are not listed.

The model has 1143 reactions, 2239 metabolites and 793 genes. Metabolites by compartment: intracellular 1104, extracellular 1102, biomass 33.
The model assigns no subsystems; reactions are grouped by the KEGG pathway of their KEGG reaction, so a group may be only a fragment of its pathway. Arrows are two-way because the pipeline did not curate directions.

Subsystems (reactions, genes):
- Purine metabolism: 86, 70
- Arginine and proline metabolism: 56, 66
- Porphyrin and chlorophyll metabolism: 46, 40
- Pyrimidine metabolism: 45, 44
- Fatty acid biosynthesis: 42, 20
- Glycolysis / Gluconeogenesis: 37, 42
- Pyruvate metabolism: 36, 57
- Glycine, serine and threonine metabolism: 34, 43
- Cysteine and methionine metabolism: 33, 30
- Fatty acid degradation: 32, 28
- Amino sugar and nucleotide sugar metabolism: 31, 27
- Valine, leucine and isoleucine degradation: 30, 39
- Phenylalanine, tyrosine and tryptophan biosynthesis: 30, 22
- Carbon fixation pathways in prokaryotes: 29, 73
- Alanine, aspartate and glutamate metabolism: 28, 31
- Nitrogen metabolism: 27, 37
- Methane metabolism: 26, 39
- One carbon pool by folate: 26, 18
- Folate biosynthesis: 26, 21
- Citrate cycle (TCA cycle): 25, 35
- Glyoxylate and dicarboxylate metabolism: 24, 50
- Ubiquinone and other terpenoid-quinone biosynthesis: 24, 16
- Tyrosine metabolism: 24, 22
- Valine, leucine and isoleucine biosynthesis: 24, 16
- Aminoacyl-tRNA biosynthesis: 24, 27
- Pentose phosphate pathway: 22, 20
- Benzoate degradation: 22, 41
- Reactions with no subsystem: 21, 46
- Fatty acid elongation: 20, 22
- Glycerophospholipid metabolism: 20, 20
- Phenylalanine metabolism: 20, 31
- Lipopolysaccharide biosynthesis: 19, 17
- Propanoate metabolism: 18, 33
- Pantothenate and CoA biosynthesis: 18, 19
- Carbon fixation in photosynthetic organisms: 17, 13
- Butanoate metabolism: 17, 44
- Terpenoid backbone biosynthesis: 17, 19
- Xylene degradation: 17, 10
- Vitamin B6 metabolism: 17, 8
- Biotin metabolism: 17, 18
- Glutathione metabolism: 16, 26
- Nicotinate and nicotinamide metabolism: 16, 14
- Lysine biosynthesis: 15, 19
- Histidine metabolism: 15, 20
- Peptidoglycan biosynthesis: 14, 11
- Fructose and mannose metabolism: 13, 9
- Starch and sucrose metabolism: 13, 10
- Sulfur metabolism: 13, 17
- Tryptophan metabolism: 12, 31
- Geraniol degradation: 12, 14
- Riboflavin metabolism: 12, 8
- Aminobenzoate degradation: 11, 15
- Fluorobenzoate degradation: 11, 6
- Biosynthesis of unsaturated fatty acids: 10, 18
- Cyanoamino acid metabolism: 10, 10
- Thiamine metabolism: 10, 8
- beta-Alanine metabolism: 9, 15
- Lysine degradation: 8, 24
- Chlorocyclohexane and chlorobenzene degradation: 8, 5
- Glycerolipid metabolism: 7, 9
- Dioxin degradation: 7, 5
- Selenocompound metabolism: 7, 9
- Streptomycin biosynthesis: 7, 9
- Inositol phosphate metabolism: 6, 5
- Taurine and hypotaurine metabolism: 6, 14
- D-Glutamine and D-glutamate metabolism: 6, 15
- Toluene degradation: 6, 6
- Galactose metabolism: 5, 6
- C5-Branched dibasic acid metabolism: 5, 10
- Styrene degradation: 5, 6
- Chloroalkane and chloroalkene degradation: 5, 6
- Synthesis and degradation of ketone bodies: 4, 12
- Caprolactam degradation: 4, 11
- Phosphonate and phosphinate metabolism: 4, 6
- Polyketide sugar unit biosynthesis: 4, 6
- Lipoic acid metabolism: 4, 2
- Phenylpropanoid biosynthesis: 4, 2
- Pentose and glucuronate interconversions: 3, 3
- Atrazine degradation: 3, 4
- Glucosinolate biosynthesis: 3, 3
- Isoquinoline alkaloid biosynthesis: 3, 8
- Butirosin and neomycin biosynthesis: 3, 2
- Arachidonic acid metabolism: 3, 7
- Tropane, piperidine and pyridine alkaloid biosynthesis: 2, 4
- D-Alanine metabolism: 2, 4
- Naphthalene degradation: 2, 3
- Limonene and pinene degradation: 2, 6
- Primary bile acid biosynthesis: 2, 1
- Retinol metabolism: 2, 3
- Ascorbate and aldarate metabolism: 1, 1
- Novobiocin biosynthesis: 1, 4
- Polycyclic aromatic hydrocarbon degradation: 1, 2
- Benzoxazinoid biosynthesis: 1, 1
- Biosynthesis of vancomycin group antibiotics: 1, 1
- Tetracycline biosynthesis: 1, 5
- Aflatoxin biosynthesis: 1, 5
- Biosynthesis of type II polyketide products: 1, 1
- Ether lipid metabolism: 1, 1
- Linoleic acid metabolism: 1, 1
- Zeatin biosynthesis: 1, 1
- N-Glycan biosynthesis: 1, 1
- Ethylbenzene degradation: 1, 2
- Penicillin and cephalosporin biosynthesis: 1, 1
- Biosynthesis of ansamycins: 1, 1

Biomass reaction BIOMASS_REACTION: glycine + L-tyrosine zwitterion + L-aspartate(1-) + L-lysinium(1+) + L-threonine zwitterion + L-isoleucine zwitterion + L-leucine zwitterion + L-valine zwitterion + L-argininium(1+) + L-asparagine zwitterion + glutamate(1-) + L-glutamine zwitterion + L-proline + L-histidine zwitterion + L-alanine zwitterion + L-serine + L-cysteine zwitterion + L-methionine zwitterion + L-phenylalanine + L-tryptophan zwitterion + AMP + GMP(3-) + CMP + UMP(2-) + dAMP + dGMP(2-) + dCMP(2-) + dTMP + glycogen + ATP => ADP + phosphate + biomass